EMBL GEMs Prevotella amnii DSM 23384 JCM 14753: Glycerophospholipid metabolism
Organism: Prevotella amnii DSM 23384 JCM 14753
104 reactions and 8 genes.
The model file names no subsystems; reactions are grouped by the subsystem or pathway that their identifiers have in BiGG, VMH, KEGG or MetaCyc, so a group may be only a fragment of its pathway.

1. Diacylglycerol kinase (n-C16:0), EC 2.7.1.107
   1,2-Diacyl-sn-glycerol (dihexadecanoyl, n-C16:0) + ATP => ADP + H+ + 1,2-dihexadecanoyl-sn-glycerol 3-phosphate  (cytosol)

2. CDP-diacylglycerol synthetase (n-C16:0), EC 2.7.7.41
   CTP + H+ + 1,2-dihexadecanoyl-sn-glycerol 3-phosphate => CDP-1,2-dihexadecanoylglycerol + Diphosphate  (cytosol)
   Genes: WP_008448556.1 or WP_019035735.1

3. Phosphatidylglycerol synthase (n-C16:0), EC 2.7.8.5
   CDP-1,2-dihexadecanoylglycerol + Glycerol 3-phosphate => CMP + H+ + Phosphatidylglycerophosphate (dihexadecanoyl, n-C16:0)  (cytosol)

4. Phosphatidylserine syntase (n-C16:0), EC 2.7.8.8
   CDP-1,2-dihexadecanoylglycerol + L-Serine => CMP + H+ + Phosphatidylserine (dihexadecanoyl, n-C16:0)  (cytosol)
   Genes: WP_019035573.1

5. Phosphatidylserine decarboxylase (n-C16:0), EC 4.1.1.65
   H+ + Phosphatidylserine (dihexadecanoyl, n-C16:0) => CO2 + Phosphatidylethanolamine (dihexadecanoyl, n-C16:0)  (cytosol)
   Genes: WP_008449322.1

6. Diacylglycerol kinase (n-C18:1)
   1,2-Diacyl-sn-glycerol (dioctadec-11-enoyl, n-C18:1) + ATP => ADP + H+ + 1,2-dioctadec-11-enoyl-sn-glycerol 3-phosphate  (cytosol)

7. CDP-diacylglycerol synthetase (n-C18:1), EC 2.7.7.41
   CTP + H+ + 1,2-dioctadec-11-enoyl-sn-glycerol 3-phosphate => CDP-1,2-dioctadec-11-enoylglycerol + Diphosphate  (cytosol)
   Genes: WP_008448556.1 or WP_019035735.1

8. Phosphatidylglycerol synthase (n-C18:1), EC 2.7.8.5
   CDP-1,2-dioctadec-11-enoylglycerol + Glycerol 3-phosphate => CMP + H+ + Phosphatidylglycerophosphate (dioctadec-11-enoyl, n-C18:1)  (cytosol)

9. Phosphatidylserine syntase (n-C18:1), EC 2.7.8.8
   CDP-1,2-dioctadec-11-enoylglycerol + L-Serine => CMP + H+ + Phosphatidylserine (dioctadec-11-enoyl, n-C18:1)  (cytosol)
   Genes: WP_019035573.1

10. Phosphatidylserine decarboxylase (n-C18:1), EC 4.1.1.65
   H+ + Phosphatidylserine (dioctadec-11-enoyl, n-C18:1) => CO2 + Phosphatidylethanolamine (dioctadec-11-enoyl, n-C18:1)  (cytosol)
   Genes: WP_008449322.1

11. Lysophospholipase L2 (2-acylglycerophosphotidate, n-C14:1), EC 3.1.1.5
   2-tetradec-7-enoyl-sn-glycerol 3-phosphate + H2O => Glycerol 3-phosphate + 2 H+ + Tetradecenoate (n-C14:1)  (cytosol)

12. Glycerol-3-phosphate acyltransferase (C12:0), EC 2.3.1.15
   Dodecanoyl-ACP (n-C12:0ACP) + Glycerol 3-phosphate => 1-dodecanoyl-sn-glycerol 3-phosphate + Acyl carrier protein  (cytosol)

13. 1-tetradecanoyl-sn-glycerol 3-phosphate O-acyltransferase (n-C12:0), EC 2.3.1.51
   1-dodecanoyl-sn-glycerol 3-phosphate + Dodecanoyl-ACP (n-C12:0ACP) => Acyl carrier protein + 1,2-didodecanoyl-sn-glycerol 3-phosphate  (cytosol)
   Genes: WP_019036188.1

14. CDP-diacylglycerol synthetase (n-C12:0), EC 2.7.7.41
   CTP + H+ + 1,2-didodecanoyl-sn-glycerol 3-phosphate => CDP-1,2-didodecanoylglycerol + Diphosphate  (cytosol)
   Genes: WP_008448556.1 or WP_019035735.1

15. Phosphatidylglycerol synthase (n-C12:0), EC 2.7.8.5
   CDP-1,2-didodecanoylglycerol + Glycerol 3-phosphate => CMP + H+ + Phosphatidylglycerophosphate (didodecanoyl, n-C12:0)  (cytosol)

16. Phosphatidylserine syntase (n-C12:0), EC 2.7.8.8
   CDP-1,2-didodecanoylglycerol + L-Serine => CMP + H+ + Phosphatidylserine (didodecanoyl, n-C12:0)  (cytosol)
   Genes: WP_019035573.1

17. Phosphatidylserine decarboxylase (n-C12:0), EC 4.1.1.65
   H+ + Phosphatidylserine (didodecanoyl, n-C12:0) => CO2 + Phosphatidylethanolamine (didodecanoyl, n-C12:0)  (cytosol)
   Genes: WP_008449322.1

18. Glycerol-3-phosphate acyltransferase (C14:0), EC 2.3.1.15
   Glycerol 3-phosphate + Myristoyl-ACP (n-C14:0ACP) => 1-tetradecanoyl-sn-glycerol 3-phosphate + Acyl carrier protein  (cytosol)

19. 1-tetradecanoyl-sn-glycerol 3-phosphate O-acyltransferase (n-C14:0), EC 2.3.1.51
   1-tetradecanoyl-sn-glycerol 3-phosphate + Myristoyl-ACP (n-C14:0ACP) => Acyl carrier protein + 1,2-ditetradecanoyl-sn-glycerol 3-phosphate  (cytosol)
   Genes: WP_019036188.1

20. CDP-diacylglycerol synthetase (n-C14:0), EC 2.7.7.41
   CTP + H+ + 1,2-ditetradecanoyl-sn-glycerol 3-phosphate => CDP-1,2-ditetradecanoylglycerol + Diphosphate  (cytosol)
   Genes: WP_008448556.1 or WP_019035735.1

21. Phosphatidylglycerol synthase (n-C14:0)
   CDP-1,2-ditetradecanoylglycerol + Glycerol 3-phosphate => CMP + H+ + Phosphatidylglycerophosphate (ditetradecanoyl, n-C14:0)  (cytosol)

22. Phosphatidylserine syntase (n-C14:0)
   CDP-1,2-ditetradecanoylglycerol + L-Serine => CMP + H+ + Phosphatidylserine (ditetradecanoyl, n-C14:0)  (cytosol)
   Genes: WP_019035573.1

23. Phosphatidylserine decarboxylase (n-C14:0)
   H+ + Phosphatidylserine (ditetradecanoyl, n-C14:0) => CO2 + Phosphatidylethanolamine (ditetradecanoyl, n-C14:0)  (cytosol)
   Genes: WP_008449322.1

24. Glycerol-3-phosphate acyltransferase (C14:1), EC 2.3.1.15
   Glycerol 3-phosphate + Cis-tetradec-7-enoyl-[acyl-carrier protein] (n-C14:1) => 1-tetradec-7-enoyl-sn-glycerol 3-phosphate + Acyl carrier protein  (cytosol)

25. 1-tetradec-7-enoyl-sn-glycerol 3-phosphate O-acyltransferase (n-C14:1), EC 2.3.1.51
   1-tetradec-7-enoyl-sn-glycerol 3-phosphate + Cis-tetradec-7-enoyl-[acyl-carrier protein] (n-C14:1) => Acyl carrier protein + 1,2-ditetradec-7-enoyl-sn-glycerol 3-phosphate  (cytosol)
   Genes: WP_019036188.1

26. Glycerol-3-phosphate acyltransferase (C16:0), EC 2.3.1.15
   Glycerol 3-phosphate + Palmitoyl-ACP (n-C16:0ACP) => 1-hexadecanoyl-sn-glycerol 3-phosphate + Acyl carrier protein  (cytosol)

27. 1-hexadecanoyl-sn-glycerol 3-phosphate O-acyltransferase (n-C16:0), EC 2.3.1.51
   1-hexadecanoyl-sn-glycerol 3-phosphate + Palmitoyl-ACP (n-C16:0ACP) => Acyl carrier protein + 1,2-dihexadecanoyl-sn-glycerol 3-phosphate  (cytosol)
   Genes: WP_019036188.1

28. Glycerol-3-phosphate acyltransferase (C16:1), EC 2.3.1.15
   Glycerol 3-phosphate + Cis-hexadec-9-enoyl-[acyl-carrier protein] (n-C16:1) => 1-hexadec-9-enoyl-sn-glycerol 3-phosphate + Acyl carrier protein  (cytosol)

29. 1-hexadec-7-enoyl-sn-glycerol 3-phosphate O-acyltransferase (n-C16:1), EC 2.3.1.51
   1-hexadec-9-enoyl-sn-glycerol 3-phosphate + Cis-hexadec-9-enoyl-[acyl-carrier protein] (n-C16:1) => Acyl carrier protein + 1,2-dihexadec-9-enoyl-sn-glycerol 3-phosphate  (cytosol)
   Genes: WP_019036188.1

30. CDP-diacylglycerol synthetase (n-C16:1), EC 2.7.7.41
   CTP + H+ + 1,2-dihexadec-9-enoyl-sn-glycerol 3-phosphate => CDP-1,2-dihexadec-9-enoylglycerol + Diphosphate  (cytosol)
   Genes: WP_008448556.1 or WP_019035735.1

31. Phosphatidylglycerol synthase (n-C16:1), EC 2.7.8.5
   CDP-1,2-dihexadec-9-enoylglycerol + Glycerol 3-phosphate => CMP + H+ + Phosphatidylglycerophosphate (dihexadec-9-enoyl, n-C16:1)  (cytosol)

32. Phosphatidylserine syntase (n-C16:1), EC 2.7.8.8
   CDP-1,2-dihexadec-9-enoylglycerol + L-Serine => CMP + H+ + Phosphatidylserine (dihexadec-9-enoyl, n-C16:1)  (cytosol)
   Genes: WP_019035573.1

33. Phosphatidylserine decarboxylase (n-C16:1), EC 4.1.1.65
   H+ + Phosphatidylserine (dihexadec-9-enoyl, n-C16:1) => CO2 + Phosphatidylethanolamine (dihexadec-9enoyl, n-C16:1)  (cytosol)
   Genes: WP_008449322.1

34. Glycerol-3-phosphate acyltransferase (C18:0), EC 2.3.1.15
   Glycerol 3-phosphate + Octadecanoyl-ACP (n-C18:0ACP) => 1-octadecanoyl-sn-glycerol 3-phosphate + Acyl carrier protein  (cytosol)

35. 1-octadecanoyl-sn-glycerol 3-phosphate O-acyltransferase (n-C18:0), EC 2.3.1.51
   1-octadecanoyl-sn-glycerol 3-phosphate + Octadecanoyl-ACP (n-C18:0ACP) => Acyl carrier protein + 1,2-dioctadecanoyl-sn-glycerol 3-phosphate  (cytosol)
   Genes: WP_019036188.1

36. CDP-diacylglycerol synthetase (n-C18:0), EC 2.7.7.41
   CTP + H+ + 1,2-dioctadecanoyl-sn-glycerol 3-phosphate => CDP-1,2-dioctadecanoylglycerol + Diphosphate  (cytosol)
   Genes: WP_008448556.1 or WP_019035735.1

37. Phosphatidylglycerol synthase (n-C18:0), EC 2.7.8.5
   CDP-1,2-dioctadecanoylglycerol + Glycerol 3-phosphate => CMP + H+ + Phosphatidylglycerophosphate (dioctadecanoyl, n-C18:0)  (cytosol)

38. Phosphatidylserine syntase (n-C18:0), EC 2.7.8.8
   CDP-1,2-dioctadecanoylglycerol + L-Serine => CMP + H+ + Phosphatidylserine (dioctadecanoyl, n-C18:0)  (cytosol)
   Genes: WP_019035573.1

39. Phosphatidylserine decarboxylase (n-C18:0), EC 4.1.1.65
   H+ + Phosphatidylserine (dioctadecanoyl, n-C18:0) => CO2 + Phosphatidylethanolamine (dioctadecanoyl, n-C18:0)  (cytosol)
   Genes: WP_008449322.1

40. Glycerol-3-phosphate acyltransferase (C18:1), EC 2.3.1.15
   Glycerol 3-phosphate + Cis-octadec-11-enoyl-[acyl-carrier protein] (n-C18:1) => 1-octadec-11-enoyl-sn-glycerol 3-phosphate + Acyl carrier protein  (cytosol)

41. 1-octadec-7-enoyl-sn-glycerol 3-phosphate O-acyltransferase (n-C18:1), EC 2.3.1.51
   1-octadec-11-enoyl-sn-glycerol 3-phosphate + Cis-octadec-11-enoyl-[acyl-carrier protein] (n-C18:1) => Acyl carrier protein + 1,2-dioctadec-11-enoyl-sn-glycerol 3-phosphate  (cytosol)
   Genes: WP_019036188.1

42. Glycerol-3-phosphate dehydrogenase (NAD), EC 1.1.1.94
   Glycerol 3-phosphate + NAD+ <=> Dihydroxyacetone phosphate + H+ + NADH  (cytosol)
   Genes: WP_019036286.1

43. 2-acyl-glycerophospho-ethanolamine acyltransferase (n-C14:1)
   2-Acyl-sn-glycero-3-phosphoethanolamine (n-C14:1) + ATP + Tetradecenoate (n-C14:1) => AMP + Phosphatidylethanolamine (ditetradec-7-enoyl, n-C14:1) + Diphosphate  (cytosol)
   Genes: WP_019036134.1

44. 2-acyl-glycerophospho-glycerol acyltransferase (n-C14:1)
   2-Acyl-sn-glycero-3-phosphoglycerol (n-C14:1) + ATP + Tetradecenoate (n-C14:1) => AMP + Phosphatidylglycerol (ditetradec-7-enoyl, n-C14:1) + Diphosphate  (cytosol)
   Genes: WP_019036134.1

45. Lysophospholipase L2 (2-acylglycerophosphoethanolamine, n-C12:0)
   2-Acyl-sn-glycero-3-phosphoethanolamine (n-C12:0) + H2O => Dodecanoate (n-C12:0) + Sn-Glycero-3-phosphoethanolamine + H+  (cytosol)

46. 2-acyl-glycerophospho-ethanolamine acyltransferase (n-C12:0)
   2-Acyl-sn-glycero-3-phosphoethanolamine (n-C12:0) + ATP + Dodecanoate (n-C12:0) => AMP + Phosphatidylethanolamine (didodecanoyl, n-C12:0) + Diphosphate  (cytosol)
   Genes: WP_019036134.1

47. 2-acyl-glycerophospho-glycerol acyltransferase (n-C12:0)
   2-Acyl-sn-glycero-3-phosphoglycerol (n-C12:0) + ATP + Dodecanoate (n-C12:0) => AMP + Phosphatidylglycerol (didodecanoyl, n-C12:0) + Diphosphate  (cytosol)
   Genes: WP_019036134.1

48. Glycerophosphodiester phosphodiesterase (Glycerophosphoethanolamine), EC 3.1.4.46
   Sn-Glycero-3-phosphoethanolamine + H2O => Ethanolamine + Glycerol 3-phosphate + H+  (cytosol)
   Genes: WP_019035724.1

49. Lysophospholipase L2 (2-acylglycerophosphoethanolamine, n-C14:0)
   2-Acyl-sn-glycero-3-phosphoethanolamine (n-C14:0) + H2O => Sn-Glycero-3-phosphoethanolamine + H+ + Tetradecanoate (n-C14:0)  (cytosol)

50. 2-acyl-glycerophospho-ethanolamine acyltransferase (n-C14:0)
   2-Acyl-sn-glycero-3-phosphoethanolamine (n-C14:0) + ATP + Tetradecanoate (n-C14:0) => AMP + Phosphatidylethanolamine (ditetradecanoyl, n-C14:0) + Diphosphate  (cytosol)
   Genes: WP_019036134.1

51. 2-acyl-glycerophospho-glycerol acyltransferase (n-C14:0)
   2-Acyl-sn-glycero-3-phosphoglycerol (n-C14:0) + ATP + Tetradecanoate (n-C14:0) => AMP + Phosphatidylglycerol (ditetradecanoyl, n-C14:0) + Diphosphate  (cytosol)
   Genes: WP_019036134.1

52. Lysophospholipase L2 (2-acylglycerophosphoethanolamine, n-C16:1)
   2-Acyl-sn-glycero-3-phosphoethanolamine (n-C16:1) + H2O => Sn-Glycero-3-phosphoethanolamine + H+ + Hexadecenoate (n-C16:1)  (cytosol)

53. 2-acyl-glycerophospho-ethanolamine acyltransferase (n-C16:1)
   2-Acyl-sn-glycero-3-phosphoethanolamine (n-C16:1) + ATP + Hexadecenoate (n-C16:1) => AMP + Phosphatidylethanolamine (dihexadec-9enoyl, n-C16:1) + Diphosphate  (cytosol)
   Genes: WP_019036134.1

54. 2-acyl-glycerophospho-glycerol acyltransferase (n-C16:1)
   2-Acyl-sn-glycero-3-phosphoglycerol (n-C16:1) + ATP + Hexadecenoate (n-C16:1) => AMP + Phosphatidylglycerol (dihexadec-9-enoyl, n-C16:1) + Diphosphate  (cytosol)
   Genes: WP_019036134.1

55. Lysophospholipase L2 (2-acylglycerophosphoglycerol, n-C12:0)
   2-Acyl-sn-glycero-3-phosphoglycerol (n-C12:0) + H2O => Dodecanoate (n-C12:0) + Glycerophosphoglycerol + H+  (cytosol)

56. Glycerophosphodiester phosphodiesterase (Glycerophosphoglycerol), EC 3.1.4.46
   Glycerophosphoglycerol + H2O => Glycerol + Glycerol 3-phosphate + H+  (cytosol)
   Genes: WP_019035724.1

57. Lysophospholipase L2 (2-acylglycerophosphoglycerol, n-C14:0)
   2-Acyl-sn-glycero-3-phosphoglycerol (n-C14:0) + H2O => Glycerophosphoglycerol + H+ + Tetradecanoate (n-C14:0)  (cytosol)

58. Lysophospholipase L2 (2-acylglycerophosphoglycerol, n-C16:0)
   2-Acyl-sn-glycero-3-phosphoglycerol (n-C16:0) + H2O => Glycerophosphoglycerol + H+ + Hexadecanoate (n-C16:0)  (cytosol)

59. 2-acyl-glycerophospho-ethanolamine acyltransferase (n-C16:0), EC 2.3.1.40
   2-Acyl-sn-glycero-3-phosphoethanolamine (n-C16:0) + ATP + Hexadecanoate (n-C16:0) => AMP + Phosphatidylethanolamine (dihexadecanoyl, n-C16:0) + Diphosphate  (cytosol)
   Genes: WP_019036134.1

60. 2-acyl-glycerophospho-glycerol acyltransferase (n-C16:0)
   2-Acyl-sn-glycero-3-phosphoglycerol (n-C16:0) + ATP + Hexadecanoate (n-C16:0) => AMP + Phosphatidylglycerol (dihexadecanoyl, n-C16:0) + Diphosphate  (cytosol)
   Genes: WP_019036134.1

61. Lysophospholipase L2 (2-acylglycerophosphoglycerol, n-C16:1)
   2-Acyl-sn-glycero-3-phosphoglycerol (n-C16:1) + H2O => Glycerophosphoglycerol + H+ + Hexadecenoate (n-C16:1)  (cytosol)

62. Lysophospholipase L2 (2-acylglycerophosphoglycerol, n-C18:0)
   2-Acyl-sn-glycero-3-phosphoglycerol (n-C18:0) + H2O => Glycerophosphoglycerol + H+ + Octadecanoate (n-C18:0)  (cytosol)

63. 2-acyl-glycerophospho-ethanolamine acyltransferase (n-C18:0), EC 2.3.1.40
   2-Acyl-sn-glycero-3-phosphoethanolamine (n-C18:0) + ATP + Octadecanoate (n-C18:0) => AMP + Phosphatidylethanolamine (dioctadecanoyl, n-C18:0) + Diphosphate  (cytosol)
   Genes: WP_019036134.1

64. 2-acyl-glycerophospho-glycerol acyltransferase (n-C18:0)
   2-Acyl-sn-glycero-3-phosphoglycerol (n-C18:0) + ATP + Octadecanoate (n-C18:0) => AMP + Phosphatidylglycerol (dioctadecanoyl, n-C18:0) + Diphosphate  (cytosol)
   Genes: WP_019036134.1

65. Lysophospholipase L2 (2-acylglycerophosphoglycerol, n-C18:1)
   2-Acyl-sn-glycero-3-phosphoglycerol (n-C18:1) + H2O => Glycerophosphoglycerol + H+ + Octadecenoate (n-C18:1)  (cytosol)

66. 2-acyl-glycerophospho-ethanolamine acyltransferase (n-C18:1)
   2-Acyl-sn-glycero-3-phosphoethanolamine (n-C18:1) + ATP + Octadecenoate (n-C18:1) => AMP + Phosphatidylethanolamine (dioctadec-11-enoyl, n-C18:1) + Diphosphate  (cytosol)
   Genes: WP_019036134.1

67. 2-acyl-glycerophospho-glycerol acyltransferase (n-C18:1)
   2-Acyl-sn-glycero-3-phosphoglycerol (n-C18:1) + ATP + Octadecenoate (n-C18:1) => AMP + Phosphatidylglycerol (dioctadec-11-enoyl, n-C18:1) + Diphosphate  (cytosol)
   Genes: WP_019036134.1

68. Phosphatidate phosphatase (periplasmic, n-C16:0), EC 3.1.3.4
   H2O + 1,2-dihexadecanoyl-sn-glycerol 3-phosphate => 1,2-Diacyl-sn-glycerol (dihexadecanoyl, n-C16:0) + Phosphate  (periplasm)

69. Phosphatidate phosphatase (periplasmic, n-C18:1)
   H2O + 1,2-dioctadec-11-enoyl-sn-glycerol 3-phosphate => 1,2-Diacyl-sn-glycerol (dioctadec-11-enoyl, n-C18:1) + Phosphate  (periplasm)

70. Phosphatidylglycerol phosphate phosphatase (periplasm, n-C14:0), EC 3.1.3.27
   H2O + Phosphatidylglycerophosphate (didodecanoyl, n-C12:0) => Phosphatidylglycerol (didodecanoyl, n-C12:0) + Phosphate  (periplasm)

71. Phospholipase A1 (phosphatidylglycerol, n-C12:0) (periplasm)
   H2O + Phosphatidylglycerol (didodecanoyl, n-C12:0) => 2-Acyl-sn-glycero-3-phosphoglycerol (n-C12:0) + Dodecanoate (n-C12:0) + H+  (periplasm)

72. Phosphatidylglycerol phosphate phosphatase (periplasm, n-C14:0)
   H2O + Phosphatidylglycerophosphate (ditetradecanoyl, n-C14:0) => Phosphatidylglycerol (ditetradecanoyl, n-C14:0) + Phosphate  (periplasm)

73. Phospholipase A1 (phosphatidylglycerol, n-C14:0) (periplasm)
   H2O + Phosphatidylglycerol (ditetradecanoyl, n-C14:0) => 2-Acyl-sn-glycero-3-phosphoglycerol (n-C14:0) + H+ + Tetradecanoate (n-C14:0)  (periplasm)

74. Phosphatidylglycerol phosphate phosphatase (periplasm, n-C16:0), EC 3.1.3.27
   H2O + Phosphatidylglycerophosphate (dihexadecanoyl, n-C16:0) => Phosphatidylglycerol (dihexadecanoyl, n-C16:0) + Phosphate  (periplasm)

75. Phospholipase A1 (phosphatidylglycerol, n-C16:0) (periplasm)
   H2O + Phosphatidylglycerol (dihexadecanoyl, n-C16:0) => 2-Acyl-sn-glycero-3-phosphoglycerol (n-C16:0) + H+ + Hexadecanoate (n-C16:0)  (periplasm)

76. Phosphatidylglycerol phosphate phosphatase (periplasm, n-C16:1), EC 3.1.3.27
   H2O + Phosphatidylglycerophosphate (dihexadec-9-enoyl, n-C16:1) => Phosphatidylglycerol (dihexadec-9-enoyl, n-C16:1) + Phosphate  (periplasm)

77. Phospholipase A1 (phosphatidylglycerol, n-C16:1) (periplasm)
   H2O + Phosphatidylglycerol (dihexadec-9-enoyl, n-C16:1) => 2-Acyl-sn-glycero-3-phosphoglycerol (n-C16:1) + H+ + Hexadecenoate (n-C16:1)  (periplasm)

78. Phosphatidylglycerol phosphate phosphatase (periplasm, n-C18:0), EC 3.1.3.27
   H2O + Phosphatidylglycerophosphate (dioctadecanoyl, n-C18:0) => Phosphatidylglycerol (dioctadecanoyl, n-C18:0) + Phosphate  (periplasm)

79. Phospholipase A1 (phosphatidylglycerol, n-C18:0) (periplasm)
   H2O + Phosphatidylglycerol (dioctadecanoyl, n-C18:0) => 2-Acyl-sn-glycero-3-phosphoglycerol (n-C18:0) + H+ + Octadecanoate (n-C18:0)  (periplasm)

80. Phosphatidylglycerol phosphate phosphatase (periplasm, n-C18:1), EC 3.1.3.27
   H2O + Phosphatidylglycerophosphate (dioctadec-11-enoyl, n-C18:1) => Phosphatidylglycerol (dioctadec-11-enoyl, n-C18:1) + Phosphate  (periplasm)

81. Phospholipase A1 (phosphatidylglycerol, n-C18:1) (periplasm)
   H2O + Phosphatidylglycerol (dioctadec-11-enoyl, n-C18:1) => 2-Acyl-sn-glycero-3-phosphoglycerol (n-C18:1) + H+ + Octadecenoate (n-C18:1)  (periplasm)

82. Phospholipase A2 (phosphatidylglycerol, n-C18:1) (periplasm)
   H2O + Phosphatidylglycerol (dioctadec-11-enoyl, n-C18:1) => 1-Acyl-sn-glycero-3-phosphoglycerol (n-C18:1) + H+ + Octadecenoate (n-C18:1)  (periplasm)

83. Lysophospholipase L1 (2-acylglycerophosphoglycerol, n-C18:1) (periplasm)
   1-Acyl-sn-glycero-3-phosphoglycerol (n-C18:1) + H2O => Glycerophosphoglycerol + H+ + Octadecenoate (n-C18:1)  (periplasm)

84. Glycerophosphodiester phosphodiesterase (Glycerophosphoglycerol), EC 3.1.4.46
   Glycerophosphoglycerol + H2O => Glycerol + Glycerol 3-phosphate + H+  (periplasm)
   Genes: WP_019035724.1

85. Phospholipase A1 (phosphatidate, n-C14:1) (periplasm), EC 3.1.1.32
   H2O + 1,2-ditetradec-7-enoyl-sn-glycerol 3-phosphate => 2-tetradec-7-enoyl-sn-glycerol 3-phosphate + Tetradecenoate (n-C14:1)  (periplasm)

86. Phospholipase A1 (phosphatidylethanolamine, n-C12:0) (periplasm)
   H2O + Phosphatidylethanolamine (didodecanoyl, n-C12:0) => 2-Acyl-sn-glycero-3-phosphoethanolamine (n-C12:0) + Dodecanoate (n-C12:0) + H+  (periplasm)

87. Phospholipase A1 (phosphatidylethanolamine, n-C14:0) (periplasm)
   H2O + Phosphatidylethanolamine (ditetradecanoyl, n-C14:0) => 2-Acyl-sn-glycero-3-phosphoethanolamine (n-C14:0) + H+ + Tetradecanoate (n-C14:0)  (periplasm)

88. Phospholipase A1 (phosphatidylethanolamine, n-C14:1) (periplasm)
   H2O + Phosphatidylethanolamine (ditetradec-7-enoyl, n-C14:1) => 2-Acyl-sn-glycero-3-phosphoethanolamine (n-C14:1) + H+ + Tetradecenoate (n-C14:1)  (periplasm)

89. Phospholipase A1 (phosphatidylethanolamine, n-C16:1) (periplasm)
   H2O + Phosphatidylethanolamine (dihexadec-9enoyl, n-C16:1) => 2-Acyl-sn-glycero-3-phosphoethanolamine (n-C16:1) + H+ + Hexadecenoate (n-C16:1)  (periplasm)

90. Phospholipase A1 (phosphatidylethanolamine, n-C18:1) (periplasm)
   H2O + Phosphatidylethanolamine (dioctadec-11-enoyl, n-C18:1) => 2-Acyl-sn-glycero-3-phosphoethanolamine (n-C18:1) + H+ + Octadecenoate (n-C18:1)  (periplasm)

91. Phospholipase A1 (phosphatidylglycerol, n-C14:1) (periplasm)
   H2O + Phosphatidylglycerol (ditetradec-7-enoyl, n-C14:1) => 2-Acyl-sn-glycero-3-phosphoglycerol (n-C14:1) + H+ + Tetradecenoate (n-C14:1)  (periplasm)

92. Phospholipase A2 (phosphatidate, n-C12:0) (periplasm), EC 3.1.1.4
   H2O + 1,2-didodecanoyl-sn-glycerol 3-phosphate => 1-dodecanoyl-sn-glycerol 3-phosphate + Dodecanoate (n-C12:0) + H+  (periplasm)

93. Lysophospholipase L1 (2-acylglycerophosphotidate, n-C12:0) (periplasm), EC 3.1.1.5
   1-dodecanoyl-sn-glycerol 3-phosphate + H2O => Dodecanoate (n-C12:0) + Glycerol 3-phosphate + H+  (periplasm)

94. Phospholipase A2 (phosphatidate, n-C14:0) (periplasm), EC 3.1.1.4
   H2O + 1,2-ditetradecanoyl-sn-glycerol 3-phosphate => 1-tetradecanoyl-sn-glycerol 3-phosphate + H+ + Tetradecanoate (n-C14:0)  (periplasm)

95. Lysophospholipase L1 (2-acylglycerophosphotidate, n-C14:0) (periplasm), EC 3.1.1.5
   1-tetradecanoyl-sn-glycerol 3-phosphate + H2O => Glycerol 3-phosphate + H+ + Tetradecanoate (n-C14:0)  (periplasm)

96. Phospholipase A2 (phosphatidate, n-C16:1) (periplasm)
   H2O + 1,2-dihexadec-9-enoyl-sn-glycerol 3-phosphate => 1-hexadec-9-enoyl-sn-glycerol 3-phosphate + H+ + Hexadecenoate (n-C16:1)  (periplasm)

97. Lysophospholipase L1 (2-acylglycerophosphotidate, n-C16:1) (periplasm)
   1-hexadec-9-enoyl-sn-glycerol 3-phosphate + H2O => Glycerol 3-phosphate + H+ + Hexadecenoate (n-C16:1)  (periplasm)

98. Phospholipase A2 (phosphatidate, n-C18:0) (periplasm), EC 3.1.1.4
   H2O + 1,2-dioctadecanoyl-sn-glycerol 3-phosphate => 1-octadecanoyl-sn-glycerol 3-phosphate + H+ + Octadecanoate (n-C18:0)  (periplasm)

99. Lysophospholipase L1 (2-acylglycerophosphotidate, n-C18:0) (periplasm), EC 3.1.1.5
   1-octadecanoyl-sn-glycerol 3-phosphate + H2O => Glycerol 3-phosphate + H+ + Octadecanoate (n-C18:0)  (periplasm)

100. Phospholipase A2 (phosphatidylethanolamine, n-C16:0) (periplasm)
   H2O + Phosphatidylethanolamine (dihexadecanoyl, n-C16:0) => 1-Acyl-sn-glycero-3-phosphoethanolamine (n-C16:0) + H+ + Hexadecanoate (n-C16:0)  (periplasm)

101. Lysophospholipase L1 (2-acylglycerophosphoethanolamine, n-C16:0) (periplasm)
   1-Acyl-sn-glycero-3-phosphoethanolamine (n-C16:0) + H2O => Sn-Glycero-3-phosphoethanolamine + H+ + Hexadecanoate (n-C16:0)  (periplasm)

102. Phospholipase A2 (phosphatidylethanolamine, n-C18:0) (periplasm)
   H2O + Phosphatidylethanolamine (dioctadecanoyl, n-C18:0) => 1-Acyl-sn-glycero-3-phosphoethanolamine (n-C18:0) + H+ + Octadecanoate (n-C18:0)  (periplasm)

103. Lysophospholipase L1 (2-acylglycerophosphoethanolamine, n-C18:0) (periplasm)
   1-Acyl-sn-glycero-3-phosphoethanolamine (n-C18:0) + H2O => Sn-Glycero-3-phosphoethanolamine + H+ + Octadecanoate (n-C18:0)  (periplasm)

104. Sulfite reductase
   5 H+ + 3 NADH + Sulfite => 3 H2O + Hydrogen sulfide + 3 NAD+  (cytosol)

Genes: WP_019036134.1, WP_019036188.1, WP_008448556.1, WP_019035735.1, WP_019036286.1, WP_019035724.1, WP_008449322.1, WP_019035573.1